One subsystem of Path2Models BMID000000140292, a genome-scale metabolic model of Monodelphis domestica: 6 reactions and 5 genes.
The model assigns no subsystems; reactions are grouped by the KEGG pathway of their KEGG reaction, so a group may be only a fragment of its pathway. Arrows are two-way because the pipeline did not curate directions.

- H(+) + NADH(2-) + trans-3-Chloroallyl aldehyde <-> 3-chloroprop-2-en-1-ol + NAD(+) in the intracellular. trans-3-Chloro-2-propene-1-ol:NAD+ oxidoreductase (EC 1.1.1.1), encoded by LOC100618327. KEGG R05233.
- H(+) + NADH(2-) + cis-3-Chloroallyl aldehyde <-> cis-3-chloroprop-2-en-1-ol + NAD(+) in the intracellular. cis-3-chloro-2-propene-1-ol:NAD+ oxidoreductase (EC 1.1.1.1), encoded by LOC100618327. KEGG R05234.
- 2 H(+) + NADH(2-) + chloroacetate <-> chloroacetaldehyde + H2O + NAD(+) in the intracellular. Chloroacetaldehyde:NAD+ oxidoreductase (EC 1.2.1.-, 1.2.1.3), encoded by ALDH3A2 or ALDH2 or ALDH1B1. KEGG R05286.
- H2O + trans-3-Chloroallyl aldehyde <-> 2 H(+) + 3-chloroacrylate in the intracellular. R05237 (EC 1.2.1.3), encoded by ALDH3A2 or ALDH2 or ALDH1B1. KEGG R05237.
- H2O + cis-3-Chloroallyl aldehyde <-> 2 H(+) + cis-3-Chloroacrylic acid in the intracellular. R05238 (EC 1.2.1.3), encoded by ALDH3A2 or ALDH2 or ALDH1B1. KEGG R05238.
- H2O + oxirane <-> ethylene glycol in the intracellular. ethylene oxide hydrolase (EC 3.3.2.10), encoded by EPHX2. KEGG R05842.

Subsystem: Chloroalkane and chloroalkene degradation